One subsystem of AGORA2 Escherichia coli 94 0618, a genome-scale metabolic model of Escherichia coli 94 0618, version 2.01: 3 reactions and 13 genes.

1. Superoxide Dismutase, EC 1.15.1.1
   2 H+ + 2 superoxide => Hydrogen peroxide + O2  (cytosol)
   Genes: BD84_RS02440 or (WP_000007283.1 or BD84_RS14185) or (BD84_RS14230 or BD84_RS18840 or BD84_RS29390) or WP_001297064.1 or WP_001296937.1

2. hydrogen peroxide reductase (thioredoxin), EC 1.11.1.7
   Hydrogen peroxide + Reduced thioredoxin => 2 H2O + Oxidized thioredoxin  (cytosol)
   Genes: BD84_RS03070

3. Hydrogen-Peroxide:Hydrogen-Peroxide Oxidoreductase Ec:1.11.1.6
   2 Hydrogen peroxide => 2 H2O + O2  (cytosol)
   Genes: (BD84_RS02245 or BD84_RS13810 or BD84_RS17975 or WP_000488340.1) or (BD84_RS17975 or BD84_RS13810 or BD84_RS02245 or WP_000488340.1)

Subsystem: ROS detoxification